Riboflavin metabolism - Streptococcus dysgalactiae subsp. equisimilis AC-2713
KEGG pathway sdc00740
Organism: Streptococcus dysgalactiae subsp. equisimilis AC-2713 (Prokaryotes > Bacteria > Bacilli > Streptococcus)
Derived from the reference map by orthology, which does not show that the pathway is active here.
Class: Metabolism > Metabolism of cofactors and vitamins

## Reactions
* 5-Amino-6-(5'-phospho-D-ribitylamino)uracil => 5-Amino-6-(1-D-ribitylamino)uracil. 5-Amino-6-(5'-phospho-D-ribitylamino)uracil + H2O <=> 5-Amino-6-(1-D-ribitylamino)uracil + Orthophosphate (R07280, EC 3.1.3.104). Catalysed by 5-amino-6-(5-phospho-D-ribitylamino)uracil phosphatase: SDSE_1885.
* Riboflavin => FMN. ATP + Riboflavin <=> ADP + FMN (R00549, EC 2.7.1.26). Catalysed by riboflavin kinase / FMN adenylyltransferase: ribC (SDSE_1100).
* FMN => FAD. ATP + FMN <=> Diphosphate + FAD (R00161, EC 2.7.7.2). Catalysed by riboflavin kinase / FMN adenylyltransferase: ribC.
* FMN => Riboflavin. FMN + H2O <=> Riboflavin + Orthophosphate (R00548, EC 3.1.3.2). Catalysed by acid phosphatase (class B): aphA (SDSE_1237).
* Dimethylallyl diphosphate => Dimethylallyl phosphate. Dimethylallyl diphosphate + H2O <=> Dimethylallyl phosphate + Orthophosphate (R12896, EC 3.6.1.-). Catalysed by ADP-ribose diphosphatase: SDSE_0505.
